Cholesterol metabolism in Clostridium viride DSM 6836
Subsystem of AGORA 1.03 Clostridium viride DSM 6836, a genome-scale metabolic model of Clostridium viride DSM 6836. It holds 4 reactions and 4 genes.

- Dimethylallyl diphosphate + Isopentenyl diphosphate => Geranyl diphosphate + Diphosphate in the cytosol. Dimethylallyltranstransferase (EC 2.5.1.1), encoded by g.240353.CDS.880 and g.240353.CDS.880 and unknown gene and g.240353.CDS.880.
- Geranyl diphosphate + Isopentenyl diphosphate => Farnesyl diphosphate + Diphosphate in the cytosol. Geranyltranstransferase (EC 2.5.1.10), encoded by (g.240353.CDS.880 and g.240353.CDS.880 and unknown gene and g.240353.CDS.880) or g.240353.CDS.880.
- Farnesyl diphosphate + Isopentenyl diphosphate => 2-trans,6-trans,10-trans-geranylgeranyl diphosphate(3-) + Diphosphate in the cytosol. Farnesyltranstransferase (EC 2.5.1.29), encoded by g.240353.CDS.880 or g.240353.CDS.2158.
- Farnesyl diphosphate + Isopentenyl diphosphate => Diphosphate + trans,trans,cis-Geranylgeranyl diphosphate in the cytosol. Farnesyltranstransferase (Trans, Trans, Cis-Geranylgeranyl Diphosphate-Generating) (EC 2.5.1.-), encoded by g.240353.CDS.874 or g.240353.CDS.917.